One subsystem of bg11-EX_photon_e:706.676-1_a_sunrise_30Context_Model (extrevaro/e-merlin), a genome-scale metabolic model of an organism or community that the file does not name: 30 reactions and 9 genes.
The model file names no subsystems; reactions are grouped by the subsystem or pathway that their identifiers have in BiGG, VMH, KEGG or MetaCyc, so a group may be only a fragment of its pathway.

reaction | equation | compartment | EC | gene rule | PMID
Stearoyl-CoA desaturase (delta-9 desaturase) | 2 H+ + O2 + Octadecanoyl-ACP (n-C18:0ACP) + 2 Reduced ferredoxin → 2 H2O + Cis-octadec-9-enoyl-[acyl-carrier protein] (n-C18 1) + 2 Oxidized ferredoxin | cytosol | - | SGL_RS15040 | -
1-octadec-enoyl-sn-glycerol 3-phosphate O-acyltransferase (n-C18 1) | 1-octadec-9-enoyl-sn-glycerol 3-phosphate + Cis-octadec-9-enoyl-[acyl-carrier protein] (n-C18 1) → Acyl carrier protein + 1,2-dioctadec-9-enoyl-sn-glycerol 3-phosphate | cytosol | - | SGL_RS12400 | -
CDP-diacylglycerol synthetase (n-C18 1) | H+ + 1,2-dioctadec-9-enoyl-sn-glycerol 3-phosphate + CTP C9H12N3O14P3 → Diphosphate + CDP-1,2-dioctadec-9-enoylglycerol | cytosol | - | SGL_RS07110 | -
Phosphatidylglycerol synthase (n-C18 1) | CDP-1,2-dioctadec-9-enoylglycerol + Glycerol 3-phosphate → H+ + CMP C9H12N3O8P + Phosphatidylglycerophosphate (dioctadec-9-enoyl, n-C18 1) | cytosol | - | SGL_RS11680 | -
Phosphatidylglycerol phosphate phosphatase (n-C18 1) | H2O + Phosphatidylglycerophosphate (dioctadec-9-enoyl, n-C18 1) → Phosphate + Phosphatidylglycerol (dioctadec-9-enoyl, n-C18 1) | cytosol | - | - | -
Glycerol-3-phosphate acyltransferase (C18 1) | Cis-octadec-9-enoyl-[acyl-carrier protein] (n-C18 1) + Glycerol 3-phosphate → Acyl carrier protein + 1-octadec-9-enoyl-sn-glycerol 3-phosphate | cytosol | - | SGL_RS04070 or SGL_RS09225 | -
Stearoyl-CoA desaturase (delta-12 desaturase) | 2 H+ + O2 + Cis-octadec-9-enoyl-[acyl-carrier protein] (n-C18 1) + 2 Reduced ferredoxin → 2 H2O + Linoleoyl-ACP (n-C18 2ACP) + 2 Oxidized ferredoxin | cytosol | - | SGL_RS10130 | -
1-octadec-enoyl-sn-glycerol 3-phosphate O-acyltransferase (n-C18 2) | 1-octadec-9-12-dienoyl-sn-glycerol 3-phosphate + Linoleoyl-ACP (n-C18 2ACP) → Acyl carrier protein + 1,2-dioctadec-9-12-dienoyl-sn-glycerol 3-phosphate | cytosol | - | SGL_RS12400 | -
CDP-diacylglycerol synthetase (n-C18 2) | H+ + 1,2-dioctadec-9-12-dienoyl-sn-glycerol 3-phosphate + CTP C9H12N3O14P3 → Diphosphate + CDP-1,2-dioctadec-9-12-dienoylglycerol | cytosol | - | SGL_RS07110 | -
Phosphatidylglycerol synthase (n-C18 2) | CDP-1,2-dioctadec-9-12-dienoylglycerol + Glycerol 3-phosphate → H+ + CMP C9H12N3O8P + Phosphatidylglycerophosphate (dioctadec-9-12-dienoyl, n-C18 2) | cytosol | - | SGL_RS11680 | -
Phosphatidylglycerol phosphate phosphatase (n-C18 2) | H2O + Phosphatidylglycerophosphate (dioctadec-9-12-dienoyl, n-C18 2) → Phosphate + Phosphatidylglycerol (dioctadec-9-12-dienoyl, n-C18 2) | cytosol | - | - | -
Glycerol-3-phosphate acyltransferase (C18 2) | Linoleoyl-ACP (n-C18 2ACP) + Glycerol 3-phosphate → Acyl carrier protein + 1-octadec-9-12-dienoyl-sn-glycerol 3-phosphate | cytosol | - | SGL_RS04070 or SGL_RS09225 | -
Stearoyl-CoA desaturase (delta-15 desaturase) | 2 H+ + O2 + Linoleoyl-ACP (n-C18 2ACP) + 2 Reduced ferredoxin → 2 H2O + 2 Oxidized ferredoxin + A-lineloyl-ACP (n-C18 3ACP) | cytosol | - | SGL_RS10825 | -
1-octadec-enoyl-sn-glycerol 3-phosphate O-acyltransferase (n-C18 3) | 1-octadec-9-12-15-trienoyl-sn-glycerol 3-phosphate + A-lineloyl-ACP (n-C18 3ACP) → Acyl carrier protein + 1,2-dioctadec-9-12-15-trienoyl-sn-glycerol 3-phosphate | cytosol | - | SGL_RS12400 | -
CDP-diacylglycerol synthetase (n-C18 3) | H+ + 1,2-dioctadec-9-12-15-trienoyl-sn-glycerol 3-phosphate + CTP C9H12N3O14P3 → Diphosphate + CDP-1,2-dioctadec-9-12-15-trienoylglycerol | cytosol | - | SGL_RS07110 | -
Phosphatidylglycerol synthase (n-C18 3) | CDP-1,2-dioctadec-9-12-15-trienoylglycerol + Glycerol 3-phosphate → H+ + CMP C9H12N3O8P + Phosphatidylglycerophosphate (dioctadec-9-12-15-trienoyl, n-C18 3) | cytosol | - | SGL_RS11680 | -
Phosphatidylglycerol phosphate phosphatase (n-C18 3) | H2O + Phosphatidylglycerophosphate (dioctadec-9-12-15-trienoyl, n-C18 3) → Phosphate + Phosphatidylglycerol (dioctadec-9-12-15-trienoyl, n-C18 3) | cytosol | - | - | -
Glycerol-3-phosphate acyltransferase (C18 3) | A-lineloyl-ACP (n-C18 3ACP) + Glycerol 3-phosphate → Acyl carrier protein + 1-octadec-9-12-15-trienoyl-sn-glycerol 3-phosphate | cytosol | - | SGL_RS04070 or SGL_RS09225 | -
Stearoyl-CoA desaturase (delta-6 desaturase) | 2 H+ + O2 + 2 Reduced ferredoxin + A-lineloyl-ACP (n-C18 3ACP) → 2 H2O + OctadecatetraenoilACP + 2 Oxidized ferredoxin | cytosol | - | SGL_RS11885 | -
1-octadec-enoyl-sn-glycerol 3-phosphate O-acyltransferase (n-C18 4) | 1-octadec-6-9-12-15-tetraenoyl-sn-glycerol 3-phosphate + OctadecatetraenoilACP → Acyl carrier protein + 1,2-dioctadec-6-9-12-15-tetraenoyl-sn-glycerol 3-phosphate | cytosol | - | SGL_RS12400 | -
CDP-diacylglycerol synthetase (n-C18 4) | H+ + 1,2-dioctadec-6-9-12-15-tetraenoyl-sn-glycerol 3-phosphate + CTP C9H12N3O14P3 → Diphosphate + CDP-1,2-dioctadec-6-9-12-15-tetraenoylglycerol | cytosol | - | SGL_RS07110 | -
Phosphatidylglycerol synthase (n-C18 4) | CDP-1,2-dioctadec-6-9-12-15-tetraenoylglycerol + Glycerol 3-phosphate → H+ + CMP C9H12N3O8P + Phosphatidylglycerophosphate (dioctadec-6-9-12-15-tetraenoyl, n-C18 4) | cytosol | - | SGL_RS11680 | -
Phosphatidylglycerol phosphate phosphatase (n-C18 4) | H2O + Phosphatidylglycerophosphate (dioctadec-6-9-12-15-tetraenoyl, n-C18 4) → Phosphate + Phosphatidylglycerol (dioctadec-6-9-12-15-tetraenoyl, n-C18 4) | cytosol | - | - | -
Glycerol-3-phosphate acyltransferase (C18 3) | OctadecatetraenoilACP + Glycerol 3-phosphate → Acyl carrier protein + 1-octadec-6-9-12-15-tetraenoyl-sn-glycerol 3-phosphate | cytosol | - | SGL_RS04070 or SGL_RS09225 | -
Stearoyl-CoA desaturase (delta-6 desaturase) | 2 H+ + O2 + Linoleoyl-ACP (n-C18 2ACP) + 2 Reduced ferredoxin → 2 H2O + G-linolenoilACP + 2 Oxidized ferredoxin | cytosol | - | SGL_RS11885 | -
1-octadec-enoyl-sn-glycerol 3-phosphate O-acyltransferase (n-C18 3) | 1-octadec-6-9-12trienoyl-sn-glycerol 3-phosphate + G-linolenoilACP → Acyl carrier protein + 1,2-dioctadec-6-9-12-trienoyl-sn-glycerol 3-phosphate | cytosol | - | SGL_RS12400 | -
CDP-diacylglycerol synthetase (n-C18 3) | H+ + 1,2-dioctadec-6-9-12-trienoyl-sn-glycerol 3-phosphate + CTP C9H12N3O14P3 → Diphosphate + CDP-1,2-dioctadec-6-9-12-trienoylglycerol | cytosol | - | SGL_RS07110 | -
Phosphatidylglycerol synthase (n-C18 3) | CDP-1,2-dioctadec-6-9-12-trienoylglycerol + Glycerol 3-phosphate → H+ + CMP C9H12N3O8P + Phosphatidylglycerophosphate (dioctadec-6-9-12-trienoyl, n-C18 3) | cytosol | - | SGL_RS11680 | -
Phosphatidylglycerol phosphate phosphatase (n-C18 3) | H2O + Phosphatidylglycerophosphate (dioctadec-6-9-12-trienoyl, n-C18 3) → Phosphate + Phosphatidylglycerol (dioctadec-6-9-12-trienoyl, n-C18 3) | cytosol | - | - | -
Glycerol-3-phosphate acyltransferase (C18 4) | G-linolenoilACP + Glycerol 3-phosphate → Acyl carrier protein + 1-octadec-6-9-12trienoyl-sn-glycerol 3-phosphate | cytosol | - | SGL_RS04070 or SGL_RS09225 | -

Genes: SGL_RS12400, SGL_RS04070, SGL_RS09225, SGL_RS07110, SGL_RS10130, SGL_RS10825, SGL_RS11885, SGL_RS15040, SGL_RS11680

Subsystem: Fatty acid biosynthesis